1280.0 (lanl/friendlyNets): Nicotinate and nicotinamide metabolism
Organism: Staphylococcus aureus
15 reactions and 9 genes.
The model file names no subsystems; reactions are grouped by the subsystem or pathway that their identifiers have in BiGG, VMH, KEGG or MetaCyc, so a group may be only a fragment of its pathway.

1. Nicotinamide ribonucleotide phosphohydrolase (rxn01670_c0), EC 3.1.3.5
   Nicotinamide ribonucleotide + H2O -> N-Ribosylnicotinamide + Phosphate  (cytosol)
   Genes: WP_000645780.1

2. N-Ribosylnicotinamide:orthophosphate ribosyltransferase (rxn01646_c0), EC 2.4.2.1
   Phosphate + N-Ribosylnicotinamide <-> H+ + Nicotinamide + Ribose 1-phosphate  (cytosol)
   Genes: WP_000160304.1 or WP_000843292.1

3. Nicotinamide amidohydrolase (rxn00938_c0), EC 3.5.1.19, 3.5.1.4
   Nicotinamide + H2O -> Niacin + NH3  (cytosol)
   Genes: WP_000149686.1

4. nicotinic acid mononucleotide pyrophosphorylase (rxn08981_c0), EC 2.4.2.11, 6.3.4.21
   H2O + ATP + PRPP + Niacin -> ADP + Phosphate + PPi + H+ + Nicotinate ribonucleotide  (cytosol)
   Genes: WP_001836292.1

5. Nicotinate D-ribonucleotide phosphohydrolase (rxn02400_c0), EC 3.1.3.5
   Nicotinate ribonucleotide + H2O -> Nicotinate D-ribonucleoside + Phosphate  (cytosol)
   Genes: WP_000645780.1

6. Nicotinate D-ribonucleoside:orthophosphate ribosyltransferase (rxn01647_c0), EC 2.4.2.1
   Phosphate + Nicotinate D-ribonucleoside <-> H+ + Niacin + Ribose 1-phosphate  (cytosol)
   Genes: WP_000160304.1 or WP_000843292.1

7. Nicotinate D-ribonucleotide:diphosphate phosphoribosyltransferase (rxn01265_c0), EC 2.4.2.11
   PPi + Nicotinate ribonucleotide <-> PRPP + Niacin  (cytosol)
   Genes: WP_001836292.1

8. Nicotinate-nucleotide:pyrophosphate phosphoribosyltransferase (carboxylating) (rxn02402_c0), EC 2.4.2.19
   H+ + PRPP + Quinolinate -> CO2 + PPi + Nicotinate ribonucleotide  (cytosol)

9. Nicotinamide-D-ribonucleotide amidohydrolase (rxn01669_c0), EC 3.5.1.42
   H2O + Nicotinamide ribonucleotide <-> NH3 + Nicotinate ribonucleotide  (cytosol)
   Genes: WP_000020361.1

10. ATP:nicotinamide-nucleotide adenylyltransferase (rxn02155_c0), EC 2.7.7.1, 2.7.7.18
   ATP + Nicotinate ribonucleotide <-> Deamido-NAD + PPi  (cytosol)
   Genes: WP_000725162.1

11. deamido-NAD+:ammonia ligase (AMP-forming) (rxn00138_c0), EC 6.3.1.5, 6.3.5.1
   ATP + NH3 + Deamido-NAD -> NAD + PPi + AMP + 2 H+  (cytosol)
   Genes: WP_000040873.1

12. ATP:nicotinamide-nucleotide adenylyltransferase (rxn00105_c0), EC 2.7.7.1, 2.7.7.18
   ATP + Nicotinamide ribonucleotide -> NAD + PPi  (cytosol)
   Genes: WP_000725162.1

13. ATP:NAD+ 2'-phosphotransferase (rxn00077_c0), EC 2.7.1.23
   ATP + NAD -> NADP + ADP + H+  (cytosol)
   Genes: WP_001270834.1

14. L-aspartate:NADP+ oxidoreductase (deaminating) (rxn05117_c0), EC 1.4.1.21
   NADP + L-Aspartate -> NADPH + 2 H+ + Iminoaspartate  (cytosol)

15. glycerone phosphate:iminosuccinate alkyltransferase (cyclizing) (rxn02988_c0), EC 2.5.1.72
   Iminoaspartate + Glycerone-phosphate -> 2 H2O + Phosphate + Quinolinate  (cytosol)

Genes: WP_000645780.1, WP_000020361.1, WP_000149686.1, WP_000725162.1, WP_000160304.1, WP_000843292.1, WP_001836292.1, WP_001270834.1, WP_000040873.1